A KEGG organism pathway
Organism: Escherichia coli O18:K1:H7 UTI89 (UPEC) (Prokaryotes > Bacteria > Enterobacteria > Escherichia) (part 3 of 9)
The steps and any description are KEGG's general ones. This genome's genes are matched to them by orthology.

[Reaction sequence 18]
(6) 2-C-Methyl-D-erythritol 2,4-cyclodiphosphate <=> 1-Hydroxy-2-methyl-2-butenyl 4-diphosphate. 2-C-Methyl-D-erythritol 2,4-cyclodiphosphate + 2 Reduced ferredoxin <=> 1-Hydroxy-2-methyl-2-butenyl 4-diphosphate + H2O + 2 Oxidized ferredoxin (R08689, EC 1.17.7.1). Catalysed by (E)-4-hydroxy-3-methylbut-2-enyl-diphosphate synthase: gcpE (UTI89_C2836). Alternatively: 1-Hydroxy-2-methyl-2-butenyl 4-diphosphate + H2O + Oxidized flavodoxin <=> 2-C-Methyl-D-erythritol 2,4-cyclodiphosphate + Reduced flavodoxin (R10859, EC 1.17.7.3). Catalysed by (E)-4-hydroxy-3-methylbut-2-enyl-diphosphate synthase: gcpE.
(7) 1-Hydroxy-2-methyl-2-butenyl 4-diphosphate <=> Isopentenyl diphosphate. 1-Hydroxy-2-methyl-2-butenyl 4-diphosphate + 2 Reduced ferredoxin + 2 H+ <=> Isopentenyl diphosphate + 2 Oxidized ferredoxin + H2O (R05884, EC 1.17.7.4). Catalysed by 4-hydroxy-3-methylbut-2-en-1-yl diphosphate reductase: lytB (UTI89_C0031).
(8) Isopentenyl diphosphate <=> Dimethylallyl diphosphate (R01123, EC 5.3.3.2). Catalysed by isopentenyl-diphosphate Delta-isomerase: UTI89_C3274.

[Reaction sequence 19 (genes listed for only part of it)]
(1) Sulfur-carrier protein <=> Adenylyl-[sulfur-carrier protein]. Sulfur-carrier protein + ATP <=> Adenylyl-[sulfur-carrier protein] + Diphosphate (R07459, EC 2.7.7.73). Catalysed by sulfur carrier protein ThiS adenylyltransferase: thiF (UTI89_C3827).
(2) Adenylyl-[sulfur-carrier protein] <=> Thiocarboxy-[sulfur-carrier protein]. [Enzyme]-S-sulfanylcysteine + Adenylyl-[sulfur-carrier protein] + Reduced acceptor <=> AMP + Thiocarboxy-[sulfur-carrier protein] + [Enzyme]-cysteine + Acceptor (R07461, EC 2.8.1.4). Catalysed by tRNA uracil 4-sulfurtransferase: yajK (UTI89_C0446).
(3) New starting compound: L-Tyrosine <=> Iminoglycine. L-Tyrosine + S-Adenosyl-L-methionine + Reduced acceptor <=> Iminoglycine + 4-Cresol + 5'-Deoxyadenosine + L-Methionine + Acceptor (R10246, EC 4.1.99.19). Catalysed by 2-iminoacetate synthase: thiH (UTI89_C3830).
(4) 1-Deoxy-D-xylulose 5-phosphate + Iminoglycine + Thiocarboxy-[sulfur-carrier protein] <=> 2-[(2R,5Z)-2-Carboxy-4-methylthiazol-5(2H)-ylidene]ethyl phosphate. 1-Deoxy-D-xylulose 5-phosphate + Iminoglycine + Thiocarboxy-[sulfur-carrier protein] <=> 2-[(2R,5Z)-2-Carboxy-4-methylthiazol-5(2H)-ylidene]ethyl phosphate + Sulfur-carrier protein + 2 H2O (R10247, EC 2.8.1.10). Catalysed by thiazole synthase: thiG (UTI89_C3829).
(5) 2-[(2R,5Z)-2-Carboxy-4-methylthiazol-5(2H)-ylidene]ethyl phosphate <=> 2-(2-Carboxy-4-methylthiazol-5-yl)ethyl phosphate. Reaction R09977. No gene is listed for this step.
(6) New starting compound: Aminoimidazole ribotide <=> 4-Amino-2-methyl-5-(phosphooxymethyl)pyrimidine. Aminoimidazole ribotide + S-Adenosyl-L-methionine <=> 4-Amino-2-methyl-5-(phosphooxymethyl)pyrimidine + 5'-Deoxyadenosine + L-Methionine + Formate + CO (R03472, EC 4.1.99.17). Catalysed by phosphomethylpyrimidine synthase: thiC (UTI89_C3825).
(7) 4-Amino-2-methyl-5-(phosphooxymethyl)pyrimidine <=> 4-Amino-5-hydroxymethyl-2-methylpyrimidine diphosphate. ATP + 4-Amino-2-methyl-5-(phosphooxymethyl)pyrimidine <=> ADP + 4-Amino-5-hydroxymethyl-2-methylpyrimidine diphosphate (R04509, EC 2.7.4.7). Catalysed by hydroxymethylpyrimidine/phosphomethylpyrimidine kinase: thiD (UTI89_C2377).
(8) 4-Amino-5-hydroxymethyl-2-methylpyrimidine diphosphate + 2-(2-Carboxy-4-methylthiazol-5-yl)ethyl phosphate <=> Thiamin monophosphate. 4-Amino-5-hydroxymethyl-2-methylpyrimidine diphosphate + 2-(2-Carboxy-4-methylthiazol-5-yl)ethyl phosphate <=> Thiamin monophosphate + Diphosphate + CO2 (R10712, EC 2.5.1.3). Catalysed by thiamine-phosphate pyrophosphorylase: thiE (UTI89_C3826).
(9) Thiamin monophosphate <=> Thiamin diphosphate. ATP + Thiamin monophosphate <=> ADP + Thiamin diphosphate (R00617, EC 2.7.4.16). Catalysed by thiamine-monophosphate kinase: thiL (UTI89_C0440).

[Reaction sequence 20]
(1) ADP <=> dADP. dADP + Thioredoxin disulfide + H2O <=> Thioredoxin + ADP (R02017, EC 1.17.4.1). Catalysed by ribonucleoside-diphosphate reductase alpha chain: nrdA (UTI89_C2515), nrdE (UTI89_C3035); ribonucleoside-diphosphate reductase beta chain: nrdB (UTI89_C2516), nrdF (UTI89_C3036).
(2) dADP <=> dATP. ATP + dADP <=> ADP + dATP (R01137, EC 2.7.4.6). Catalysed by nucleoside-diphosphate kinase: ndk (UTI89_C2840).
(3) New starting compound: GDP <=> dGDP. dGDP + Thioredoxin disulfide + H2O <=> GDP + Thioredoxin (R02019, EC 1.17.4.1). Catalysed by ribonucleoside-diphosphate reductase alpha chain: nrdA, nrdE; ribonucleoside-diphosphate reductase beta chain: nrdB, nrdF.
(4) dGDP <=> dGTP. ATP + dGDP <=> ADP + dGTP (R01857, EC 2.7.4.6). Catalysed by nucleoside-diphosphate kinase: ndk.
(5) New starting compound: CDP <=> dCDP. dCDP + Thioredoxin disulfide + H2O <=> Thioredoxin + CDP (R02024, EC 1.17.4.1). Catalysed by ribonucleoside-diphosphate reductase alpha chain: nrdA, nrdE; ribonucleoside-diphosphate reductase beta chain: nrdB, nrdF.
(6) dCDP <=> dCTP. ATP + dCDP <=> ADP + dCTP (R02326, EC 2.7.4.6). Catalysed by nucleoside-diphosphate kinase: ndk.
(7) New starting compound: UDP <=> dUDP. dUDP + Thioredoxin disulfide + H2O <=> Thioredoxin + UDP (R02018, EC 1.17.4.1). Catalysed by ribonucleoside-diphosphate reductase alpha chain: nrdA, nrdE; ribonucleoside-diphosphate reductase beta chain: nrdB, nrdF.
(8) dUDP <=> dUTP. ATP + dUDP <=> ADP + dUTP (R02331, EC 2.7.4.6). Catalysed by nucleoside-diphosphate kinase: ndk.

[Reaction sequence 21]
(1) L-Glutamyl-tRNA(Glu) <=> (S)-4-Amino-5-oxopentanoate. Reaction R04109 (hemA), as in step 2 of reaction sequence 8.
(2) (S)-4-Amino-5-oxopentanoate <=> 5-Aminolevulinate. Reaction R02272 (hemL), as in step 3 of reaction sequence 8.
(3) 5-Aminolevulinate <=> Porphobilinogen. Reaction R00036 (hemB), as in step 4 of reaction sequence 8.
(4) Porphobilinogen <=> Hydroxymethylbilane. Reaction R00084 (hemC), as in step 5 of reaction sequence 8.
(5) Hydroxymethylbilane <=> Uroporphyrinogen III. Reaction R03165 (hemD), as in step 6 of reaction sequence 8.
(6) Uroporphyrinogen III <=> Precorrin 2. 2 S-Adenosyl-L-methionine + Uroporphyrinogen III <=> 2 S-Adenosyl-L-homocysteine + Precorrin 2 (R03194, EC 2.1.1.107). Catalysed by uroporphyrin-III C-methyltransferase / precorrin-2 dehydrogenase / sirohydrochlorin ferrochelatase: cysG (UTI89_C3872); uroporphyrin-III C-methyltransferase: hemX (UTI89_C4362).
(7) Precorrin 2 <=> Sirohydrochlorin. Precorrin 2 + NAD+ <=> Sirohydrochlorin + NADH + H+ (R03947, EC 1.3.1.76). Catalysed by uroporphyrin-III C-methyltransferase / precorrin-2 dehydrogenase / sirohydrochlorin ferrochelatase: cysG.
(8) Sirohydrochlorin <=> Siroheme. Siroheme + 2 H+ <=> Fe2+ + Sirohydrochlorin (R02864, EC 4.99.1.4). Catalysed by uroporphyrin-III C-methyltransferase / precorrin-2 dehydrogenase / sirohydrochlorin ferrochelatase: cysG.

[Reaction sequence 22]
(1) Chorismate <=> 4-Hydroxybenzoate. Reaction R01302 (ubiC), as in step 1 of reaction sequence 17.
(2) 4-Hydroxybenzoate + all-trans-Polyprenyl diphosphate <=> 4-Hydroxy-3-polyprenylbenzoate. Reaction R05000 (ubiA), as in step 2 of reaction sequence 17.
(3) 4-Hydroxy-3-polyprenylbenzoate <=> 2-Polyprenylphenol. Reaction R04985 (yigC, ubiX), as in step 3 of reaction sequence 17.
(4) 2-Polyprenylphenol <=> 2-Polyprenyl-6-hydroxyphenol. 2-Polyprenylphenol + Prephenate + Acceptor <=> 2-Polyprenyl-6-hydroxyphenol + Phenylpyruvate + CO2 + Reduced acceptor (R13439, EC 1.97.1.15). Catalysed by 2-(all-trans-polyprenyl)phenol 6-hydroxylase (prephenate) UbiU: yhbU (UTI89_C3585); 2-(all-trans-polyprenyl)phenol 6-hydroxylase (prephenate) UbiV: yhbV (UTI89_C3586).
(5) 2-Polyprenyl-6-hydroxyphenol <=> 2-Polyprenyl-6-methoxyphenol. Reaction R08769 (ubiG), as in step 5 of reaction sequence 17.
(6) 2-Polyprenyl-6-methoxyphenol <=> 2-Methoxy-6-all-trans-polyprenyl-1,4-benzoquinol. 2-Polyprenyl-6-methoxyphenol + Prephenate + Acceptor <=> 2-Methoxy-6-all-trans-polyprenyl-1,4-benzoquinol + Phenylpyruvate + CO2 + Reduced acceptor (R13440, EC 1.97.1.15). Catalysed by 2-(all-trans-polyprenyl)phenol 6-hydroxylase (prephenate) UbiU: yhbU; 2-(all-trans-polyprenyl)phenol 6-hydroxylase (prephenate) UbiV: yhbV.
(7) 2-Methoxy-6-all-trans-polyprenyl-1,4-benzoquinol <=> 5-Methoxy-2-methyl-3-(all-trans-polyprenyl)benzene-1,4-diol. Reaction R09737 (ubiE), as in step 7 of reaction sequence 17.
(8) 5-Methoxy-2-methyl-3-(all-trans-polyprenyl)benzene-1,4-diol <=> 3-Demethylubiquinol. 5-Methoxy-2-methyl-3-(all-trans-polyprenyl)benzene-1,4-diol + Prephenate + Acceptor <=> 3-Demethylubiquinol + Phenylpyruvate + CO2 + Reduced acceptor (R13441, EC 1.97.1.15). Catalysed by 2-(all-trans-polyprenyl)phenol 6-hydroxylase (prephenate) UbiU: yhbU; 2-(all-trans-polyprenyl)phenol 6-hydroxylase (prephenate) UbiV: yhbV.
(9) 3-Demethylubiquinol <=> Ubiquinol. Reaction R12657 (ubiG), as in step 9 of reaction sequence 17.

[Reaction sequence 23]
(1) GTP <=> Formamidopyrimidine nucleoside triphosphate. Reaction R00428 (folE), as in step 1 of reaction sequence 3.
(2) Formamidopyrimidine nucleoside triphosphate <=> 2,5-Diaminopyrimidine nucleoside triphosphate. Reaction R05046 (folE), as in step 2 of reaction sequence 3.
(3) 2,5-Diaminopyrimidine nucleoside triphosphate <=> 2,5-Diamino-6-(5'-triphosphoryl-3',4'-trihydroxy-2'-oxopentyl)-amino-4-oxopyrimidine. Reaction R05048 (folE), as in step 3 of reaction sequence 3.
(4) 2,5-Diamino-6-(5'-triphosphoryl-3',4'-trihydroxy-2'-oxopentyl)-amino-4-oxopyrimidine <=> 7,8-Dihydroneopterin 3'-triphosphate. Reaction R04639 (folE), as in step 4 of reaction sequence 3.
(5) 7,8-Dihydroneopterin 3'-triphosphate <=> 6-Carboxy-5,6,7,8-tetrahydropterin. 7,8-Dihydroneopterin 3'-triphosphate + H2O <=> 6-Carboxy-5,6,7,8-tetrahydropterin + Acetaldehyde + Triphosphate (R09959, EC 4.1.2.50). Catalysed by 6-pyruvoyltetrahydropterin/6-carboxytetrahydropterin synthase: ygcM (UTI89_C3129).
(6) 6-Carboxy-5,6,7,8-tetrahydropterin <=> 7-Carboxy-7-carbaguanine. 6-Carboxy-5,6,7,8-tetrahydropterin <=> 7-Carboxy-7-carbaguanine + Ammonia (R10002, EC 4.3.99.3). Catalysed by 7-carboxy-7-deazaguanine synthase: ygcF (UTI89_C3140).
(7) 7-Carboxy-7-carbaguanine <=> 7-Cyano-7-carbaguanine. 2 ATP + Ammonia + 7-Carboxy-7-carbaguanine <=> 2 AMP + 2 Diphosphate + 7-Cyano-7-carbaguanine (R09978, EC 6.3.4.20). Catalysed by 7-cyano-7-deazaguanine synthase: ybaX (UTI89_C0472).
(8) 7-Cyano-7-carbaguanine <=> 7-Aminomethyl-7-carbaguanine. 7-Aminomethyl-7-carbaguanine + 2 NADP+ <=> 7-Cyano-7-carbaguanine + 2 NADPH + 2 H+ (R07605, EC 1.7.1.13). Catalysed by 7-cyano-7-deazaguanine reductase: yqcD (UTI89_C3164).

[Reaction sequence 24 (genes listed for only part of it)]
(1) Oxaloacetate + Propanoyl-CoA <=> 2-Methylcitrate. 2-Methylcitrate + CoA <=> Propanoyl-CoA + Oxaloacetate + H2O (R00931, EC 2.3.3.5). Catalysed by 2-methylcitrate synthase: prpC.
(2) 2-Methylcitrate <=> 2-Methyl-trans-aconitate. Reaction R11263. No gene is listed for this step.
(3) 2-Methyl-trans-aconitate <=> (Z)-But-2-ene-1,2,3-tricarboxylate. Reaction R11264. No gene is listed for this step.
- Alternative to steps 2-3: 2-Methylcitrate <=> (Z)-But-2-ene-1,2,3-tricarboxylate. 2-Methylcitrate <=> (Z)-But-2-ene-1,2,3-tricarboxylate + H2O (R04424, EC 4.2.1.79). Catalysed by 2-methylcitrate dehydratase: prpD (UTI89_C0365).
(4) (Z)-But-2-ene-1,2,3-tricarboxylate <=> (2S,3R)-3-Hydroxybutane-1,2,3-tricarboxylate. (2S,3R)-3-Hydroxybutane-1,2,3-tricarboxylate <=> (Z)-But-2-ene-1,2,3-tricarboxylate + H2O (R04425, EC 4.2.1.99). Catalysed by aconitate hydratase 2 / 2-methylisocitrate dehydratase: acnB; aconitate hydratase A / 2-methylisocitrate dehydratase: acnA.
(5) (2S,3R)-3-Hydroxybutane-1,2,3-tricarboxylate <=> Succinate. (2S,3R)-3-Hydroxybutane-1,2,3-tricarboxylate <=> Pyruvate + Succinate (R00409, EC 4.1.3.30). Catalysed by isocitrate/methylisocitrate lyase: aceA (UTI89_C4574); methylisocitrate lyase: prpB (UTI89_C0363).
(6) Succinate <=> Fumarate. Reaction R02164 (sdhA, sdhB, sdhC, sdhD, frdA, frdB, frdC, frdD), as in step 8 of reaction sequence 4.
(7) Fumarate <=> (S)-Malate. Reaction R01082 (ydhZ, fumA, fumB, fumC, yggD), as in step 9 of reaction sequence 4.
(8) (S)-Malate <=> Oxaloacetate. Reaction R00342 (mdh), as in step 10 of reaction sequence 4. Alternatively: Reaction R00361 (mqo), as in step 10 of reaction sequence 4.

[Reaction sequence 25]
(1) Phosphoenolpyruvate + D-Erythrose 4-phosphate <=> 2-Dehydro-3-deoxy-D-arabino-heptonate 7-phosphate. Phosphoenolpyruvate + D-Erythrose 4-phosphate + H2O <=> 2-Dehydro-3-deoxy-D-arabino-heptonate 7-phosphate + Orthophosphate (R01826, EC 2.5.1.54). Catalysed by 3-deoxy-7-phosphoheptulonate synthase: aroG (UTI89_C0751), aroH (UTI89_C1897), aroF (UTI89_C2934).
(2) 2-Dehydro-3-deoxy-D-arabino-heptonate 7-phosphate <=> 3-Dehydroquinate. 2-Dehydro-3-deoxy-D-arabino-heptonate 7-phosphate <=> 3-Dehydroquinate + Orthophosphate (R03083, EC 4.2.3.4). Catalysed by 3-dehydroquinate synthase: aroB (UTI89_C3887).
(3) 3-Dehydroquinate <=> 3-Dehydroshikimate. 3-Dehydroquinate <=> 3-Dehydroshikimate + H2O (R03084, EC 4.2.1.10). Catalysed by 3-dehydroquinate dehydratase I: aroD (UTI89_C1885).
(4) 3-Dehydroshikimate <=> Shikimate. Shikimate + NADP+ <=> 3-Dehydroshikimate + NADPH + H+ (R02413, EC 1.1.1.25, 1.1.1.282). Catalysed by shikimate dehydrogenase: aroE (UTI89_C3726); quinate/shikimate dehydrogenase: ydiB (UTI89_C1884).
(5) Shikimate <=> Shikimate 3-phosphate. ATP + Shikimate <=> ADP + Shikimate 3-phosphate (R02412, EC 2.7.1.71). Catalysed by shikimate kinase: aroL (UTI89_C0407), aroK (UTI89_C3888).
(6) Shikimate 3-phosphate <=> 5-O-(1-Carboxyvinyl)-3-phosphoshikimate. Phosphoenolpyruvate + Shikimate 3-phosphate <=> Orthophosphate + 5-O-(1-Carboxyvinyl)-3-phosphoshikimate (R03460, EC 2.5.1.19). Catalysed by 3-phosphoshikimate 1-carboxyvinyltransferase: aroA (UTI89_C0979).
(7) 5-O-(1-Carboxyvinyl)-3-phosphoshikimate <=> Chorismate. 5-O-(1-Carboxyvinyl)-3-phosphoshikimate <=> Chorismate + Orthophosphate (R01714, EC 4.2.3.5). Catalysed by chorismate synthase: aroC (UTI89_C2614).

[Reaction sequence 26 (genes listed for only part of it)]
(1) Oxaloacetate <=> Phosphoenolpyruvate. ATP + Oxaloacetate <=> ADP + Phosphoenolpyruvate + CO2 (R00341, EC 4.1.1.49). Catalysed by phosphoenolpyruvate carboxykinase (ATP): pckA (UTI89_C3903).
(2) Phosphoenolpyruvate <=> 2-Phospho-D-glycerate. Reaction R00658 (eno), as in step 9 of reaction sequence 15.
(3) 2-Phospho-D-glycerate <=> 3-Phospho-D-glycerate. Reaction R01518 (gpmA, yibO, gpmB), as in step 8 of reaction sequence 15.
(4) 3-Phospho-D-glycerate <=> 3-Phospho-D-glyceroyl phosphate. Reaction R01512 (pgk), as in step 7 of reaction sequence 15.
(5) 3-Phospho-D-glyceroyl phosphate <=> D-Glyceraldehyde 3-phosphate. Reaction R01061 or R01063. No gene is listed for this step.
(6) D-Glyceraldehyde 3-phosphate <=> Glycerone phosphate. Reaction R01015 (tpiA), as in step 5 of reaction sequence 15.
(7) Glycerone phosphate + D-Glyceraldehyde 3-phosphate <=> D-Fructose 1,6-bisphosphate. Reaction R01068 (fba, UTI89_C4203, UTI89_C4204, UTI89_C2371), as in step 4 of reaction sequence 15.
(8) D-Fructose 1,6-bisphosphate <=> D-Fructose 6-phosphate. D-Fructose 1,6-bisphosphate + H2O <=> D-Fructose 6-phosphate + Orthophosphate (R00762, EC 3.1.3.11). Catalysed by fructose-1,6-bisphosphatase II: glpX (UTI89_C4509); fructose-1,6-bisphosphatase I: fbp (UTI89_C4836).

[Reaction sequence 27]
(1) D-Erythrose 4-phosphate <=> 4-Phospho-D-erythronate. D-Erythrose 4-phosphate + NAD+ + H2O <=> 4-Phospho-D-erythronate + NADH + H+ (R01825, EC 1.2.1.72). Catalysed by D-erythrose 4-phosphate dehydrogenase: epd (UTI89_C3310).
(2) 4-Phospho-D-erythronate <=> 2-Oxo-3-hydroxy-4-phosphobutanoate. 4-Phospho-D-erythronate + NAD+ <=> 2-Oxo-3-hydroxy-4-phosphobutanoate + NADH + H+ (R04210, EC 1.1.1.290). Catalysed by erythronate-4-phosphate dehydrogenase: pdxB (UTI89_C2605).
(3) 2-Oxo-3-hydroxy-4-phosphobutanoate <=> O-Phospho-4-hydroxy-L-threonine. O-Phospho-4-hydroxy-L-threonine + 2-Oxoglutarate <=> 2-Oxo-3-hydroxy-4-phosphobutanoate + L-Glutamate (R05085, EC 2.6.1.52). Catalysed by phosphoserine aminotransferase: serC (UTI89_C0978).
(4) O-Phospho-4-hydroxy-L-threonine <=> 2-Amino-3-oxo-4-phosphonooxybutyrate. O-Phospho-4-hydroxy-L-threonine + NAD+ <=> 2-Amino-3-oxo-4-phosphonooxybutyrate + NADH + H+ (R05681, EC 1.1.1.262). Catalysed by 4-hydroxythreonine-4-phosphate dehydrogenase: pdxA (UTI89_C0059).
(5) 2-Amino-3-oxo-4-phosphonooxybutyrate <=> 3-Amino-2-oxopropyl phosphate. 2-Amino-3-oxo-4-phosphonooxybutyrate <=> 3-Amino-2-oxopropyl phosphate + CO2 (R07406, EC 1.1.1.262). Catalysed by 4-hydroxythreonine-4-phosphate dehydrogenase: pdxA.
(6) 3-Amino-2-oxopropyl phosphate <=> Pyridoxine phosphate. 3-Amino-2-oxopropyl phosphate + 1-Deoxy-D-xylulose 5-phosphate <=> Pyridoxine phosphate + Orthophosphate + 2 H2O (R05838, EC 2.6.99.2). Catalysed by pyridoxine 5-phosphate synthase: pdxJ (UTI89_C2885).
(7) Pyridoxine phosphate <=> Pyridoxal phosphate. Pyridoxine phosphate + Oxygen <=> Hydrogen peroxide + Pyridoxal phosphate (R00278, EC 1.4.3.5). Catalysed by pyridoxamine 5'-phosphate oxidase: pdxH (UTI89_C1829).

[Reaction sequence 28]
(1) L-Lysine <=> Cadaverine. L-Lysine <=> Cadaverine + CO2 (R00462, EC 4.1.1.18). Catalysed by lysine decarboxylase: ldcC (UTI89_C0201), cadA (UTI89_C4728).
(2) Cadaverine <=> 5-Aminopentanal. Cadaverine + 2-Oxoglutarate <=> 5-Aminopentanal + L-Glutamate (R12214, EC 2.6.1.82). Catalysed by putrescine aminotransferase: ygjG (UTI89_C3511).
(3) 5-Aminopentanal <=> 5-Aminopentanoate. 5-Aminopentanal + NAD+ + H2O <=> 5-Aminopentanoate + NADH + H+ (R12215, EC 1.2.1.19). Catalysed by aminobutyraldehyde dehydrogenase: ydcW (UTI89_C1663).
(4) 5-Aminopentanoate <=> 5-Oxopentanoate. 5-Aminopentanoate + 2-Oxoglutarate <=> 5-Oxopentanoate + L-Glutamate (R02274, EC 2.6.1.48). Catalysed by 4-aminobutyrate aminotransferase / (S)-3-amino-2-methylpropionate transaminase / 5-aminovalerate transaminase: gabT (UTI89_C3017).
(5) 5-Oxopentanoate <=> Glutarate. 5-Oxopentanoate + NAD+ + H2O <=> Glutarate + NADH + H+ (R02401, EC 1.2.1.20). Catalysed by succinate-semialdehyde dehydrogenase / glutarate-semialdehyde dehydrogenase: gabD (UTI89_C3016).
(6) Glutarate + 2-Oxoglutarate <=> (S)-2-Hydroxyglutarate + Succinate. Glutarate + 2-Oxoglutarate + Oxygen <=> (S)-2-Hydroxyglutarate + Succinate + CO2 (R12216, EC 1.14.11.64). Catalysed by glutarate dioxygenase: ygaT (UTI89_C3014).
(7) (S)-2-Hydroxyglutarate <=> 2-Oxoglutarate. (S)-2-Hydroxyglutarate + Quinone <=> 2-Oxoglutarate + Hydroquinone (R12217, EC 1.1.5.13). Catalysed by (S)-2-hydroxyglutarate dehydrogenase: ygaF (UTI89_C3015).

[Reaction sequence 29]
(1) D-Fructose 6-phosphate <=> D-Glucosamine 6-phosphate. L-Glutamine + D-Fructose 6-phosphate <=> L-Glutamate + D-Glucosamine 6-phosphate (R00768, EC 2.6.1.16). Catalysed by glutamine---fructose-6-phosphate transaminase (isomerizing): glmS (UTI89_C4281).
(2) D-Glucosamine 6-phosphate <=> alpha-D-Glucosamine 1-phosphate. alpha-D-Glucosamine 1-phosphate <=> D-Glucosamine 6-phosphate (R02060, EC 5.4.2.10). Catalysed by phosphoglucosamine mutase: mrsA (UTI89_C3608).
(3) alpha-D-Glucosamine 1-phosphate <=> N-Acetyl-alpha-D-glucosamine 1-phosphate. Acetyl-CoA + alpha-D-Glucosamine 1-phosphate <=> CoA + N-Acetyl-alpha-D-glucosamine 1-phosphate (R05332, EC 2.3.1.157). Catalysed by bifunctional UDP-N-acetylglucosamine pyrophosphorylase / glucosamine-1-phosphate N-acetyltransferase: glmU (UTI89_C4282).
(4) N-Acetyl-alpha-D-glucosamine 1-phosphate <=> UDP-N-acetyl-alpha-D-glucosamine. UTP + N-Acetyl-alpha-D-glucosamine 1-phosphate <=> Diphosphate + UDP-N-acetyl-alpha-D-glucosamine (R00416, EC 2.7.7.23). Catalysed by bifunctional UDP-N-acetylglucosamine pyrophosphorylase / glucosamine-1-phosphate N-acetyltransferase: glmU.
(5) UDP-N-acetyl-alpha-D-glucosamine <=> UDP-N-acetyl-3-(1-carboxyvinyl)-D-glucosamine. Phosphoenolpyruvate + UDP-N-acetyl-alpha-D-glucosamine <=> UDP-N-acetyl-3-(1-carboxyvinyl)-D-glucosamine + Orthophosphate (R00660, EC 2.5.1.7). Catalysed by UDP-N-acetylglucosamine 1-carboxyvinyltransferase: murA (UTI89_C3623).
(6) UDP-N-acetyl-3-(1-carboxyvinyl)-D-glucosamine <=> UDP-N-acetylmuramate. UDP-N-acetylmuramate + NAD+ <=> UDP-N-acetyl-3-(1-carboxyvinyl)-D-glucosamine + NADH + H+ (R03191, EC 1.3.1.98). Catalysed by UDP-N-acetylmuramate dehydrogenase: murB (UTI89_C3804). Alternatively: UDP-N-acetylmuramate + NADP+ <=> UDP-N-acetyl-3-(1-carboxyvinyl)-D-glucosamine + NADPH + H+ (R03192, EC 1.3.1.98). Catalysed by UDP-N-acetylmuramate dehydrogenase: murB.

[Reaction sequence 30]
(1) Chorismate <=> Anthranilate. Chorismate + Ammonia <=> Anthranilate + Pyruvate + H2O (R00985, EC 4.1.3.27). Catalysed by anthranilate synthase component I: trpE (UTI89_C1533); anthranilate synthase/phosphoribosyltransferase: trpD (UTI89_C1532). Alternatively: Chorismate + L-Glutamine <=> Anthranilate + Pyruvate + L-Glutamate (R00986, EC 4.1.3.27). Catalysed by anthranilate synthase component I: trpE; anthranilate synthase/phosphoribosyltransferase: trpD.
(2) Anthranilate <=> N-(5-Phospho-D-ribosyl)anthranilate. N-(5-Phospho-D-ribosyl)anthranilate + Diphosphate <=> Anthranilate + 5-Phospho-alpha-D-ribose 1-diphosphate (R01073, EC 2.4.2.18). Catalysed by anthranilate synthase/phosphoribosyltransferase: trpD.
(3) N-(5-Phospho-D-ribosyl)anthranilate <=> 1-(2-Carboxyphenylamino)-1-deoxy-D-ribulose 5-phosphate (R03509, EC 5.3.1.24). Catalysed by indole-3-glycerol phosphate synthase / phosphoribosylanthranilate isomerase: trpC (UTI89_C1531).
(4) 1-(2-Carboxyphenylamino)-1-deoxy-D-ribulose 5-phosphate <=> Indoleglycerol phosphate. 1-(2-Carboxyphenylamino)-1-deoxy-D-ribulose 5-phosphate <=> Indoleglycerol phosphate + CO2 + H2O (R03508, EC 4.1.1.48). Catalysed by indole-3-glycerol phosphate synthase / phosphoribosylanthranilate isomerase: trpC.
(5) Indoleglycerol phosphate <=> L-Tryptophan. L-Serine + Indoleglycerol phosphate <=> L-Tryptophan + D-Glyceraldehyde 3-phosphate + H2O (R02722, EC 4.2.1.20). Catalysed by tryptophan synthase alpha chain: trpA (UTI89_C1529); tryptophan synthase beta chain: trpB (UTI89_C1530).

[Reaction sequence 31]
(1) L-Glutamine <=> Carbamoyl phosphate. 2 ATP + L-Glutamine + HCO3- + H2O <=> 2 ADP + Orthophosphate + L-Glutamate + Carbamoyl phosphate (R00575, EC 6.3.5.5). Catalysed by carbamoyl-phosphate synthase large subunit: carB (UTI89_C0037); carbamoyl-phosphate synthase small subunit: carA (UTI89_C0036).
(2) Carbamoyl phosphate <=> N-Carbamoyl-L-aspartate. Carbamoyl phosphate + L-Aspartate <=> Orthophosphate + N-Carbamoyl-L-aspartate (R01397, EC 2.1.3.2). Catalysed by aspartate carbamoyltransferase catalytic subunit: pyrB (UTI89_C4851); aspartate carbamoyltransferase regulatory subunit: pyrI (UTI89_C4850).
(3) N-Carbamoyl-L-aspartate <=> (S)-Dihydroorotate. (S)-Dihydroorotate + H2O <=> N-Carbamoyl-L-aspartate (R01993, EC 3.5.2.3). Catalysed by dihydroorotase: pyrC (UTI89_C1187).
(4) (S)-Dihydroorotate <=> Orotate. (S)-Dihydroorotate + Quinone <=> Orotate + Hydroquinone (R01868, EC 1.3.5.2). Catalysed by dihydroorotate dehydrogenase: pyrD (UTI89_C1010).
(5) Orotate + 5-Phospho-alpha-D-ribose 1-diphosphate <=> Orotidine 5'-phosphate. Orotidine 5'-phosphate + Diphosphate <=> Orotate + 5-Phospho-alpha-D-ribose 1-diphosphate (R01870, EC 2.4.2.10). Catalysed by orotate phosphoribosyltransferase: pyrE (UTI89_C4186).
(6) Orotidine 5'-phosphate <=> UMP. Orotidine 5'-phosphate <=> UMP + CO2 (R00965, EC 4.1.1.23). Catalysed by orotidine-5'-phosphate decarboxylase: pyrF (UTI89_C1552).

[Reaction sequence 32]
(1) Acetyl-CoA + Oxaloacetate <=> Citrate. Reaction R00351 (gltA, prpC), as in step 1 of reaction sequence 4.
(2) Citrate <=> cis-Aconitate. Reaction R01325 (ybhJ, acnA, acnB), as in step 2 of reaction sequence 4.
(3) cis-Aconitate <=> Isocitrate. Reaction R01900 (ybhJ, acnA, acnB), as in step 2 of reaction sequence 4.
(4) Isocitrate <=> Glyoxylate. Isocitrate <=> Succinate + Glyoxylate (R00479, EC 4.1.3.1). Catalysed by isocitrate/methylisocitrate lyase: aceA.
(5) Acetyl-CoA + Glyoxylate <=> (S)-Malate. (S)-Malate + CoA <=> Acetyl-CoA + H2O + Glyoxylate (R00472, EC 2.3.3.9). Catalysed by malate synthase: glcB (UTI89_C3392), aceB (UTI89_C4573).
(6) (S)-Malate <=> Oxaloacetate. Reaction R00342 (mdh), as in step 10 of reaction sequence 4.

[Reaction sequence 33]
(1) UDP-glucose <=> UDP-glucuronate. UDP-glucose + H2O + 2 NAD+ <=> UDP-glucuronate + 2 NADH + 2 H+ (R00286, EC 1.1.1.22). Catalysed by UDPglucose 6-dehydrogenase: ugd (UTI89_C2301).
(2) UDP-glucuronate <=> UDP-L-Ara4O. UDP-glucuronate + NAD+ <=> UDP-L-Ara4O + CO2 + NADH + H+ (R07658, EC 1.1.1.305). Catalysed by UDP-4-amino-4-deoxy-L-arabinose formyltransferase / UDP-glucuronic acid dehydrogenase (UDP-4-keto-hexauronic acid decarboxylating): yfbG (UTI89_C2537).
(3) UDP-L-Ara4O <=> UDP-L-Ara4N. UDP-L-Ara4O + L-Glutamate <=> UDP-L-Ara4N + 2-Oxoglutarate (R07659, EC 2.6.1.87). Catalysed by UDP-4-amino-4-deoxy-L-arabinose-oxoglutarate aminotransferase: yfbE (UTI89_C2535).
(4) UDP-L-Ara4N <=> UDP-L-Ara4FN. 10-Formyltetrahydrofolate + UDP-L-Ara4N <=> Tetrahydrofolate + UDP-L-Ara4FN (R07660, EC 2.1.2.13). Catalysed by UDP-4-amino-4-deoxy-L-arabinose formyltransferase / UDP-glucuronic acid dehydrogenase (UDP-4-keto-hexauronic acid decarboxylating): yfbG.
(5) UDP-L-Ara4FN <=> Undecaprenyl phosphate alpha-L-Ara4FN. UDP-L-Ara4FN + di-trans,poly-cis-Undecaprenyl phosphate <=> Undecaprenyl phosphate alpha-L-Ara4FN + UDP (R07661, EC 2.4.2.53). Catalysed by undecaprenyl-phosphate 4-deoxy-4-formamido-L-arabinose transferase: UTI89_C2536.
(6) Undecaprenyl phosphate alpha-L-Ara4FN <=> Undecaprenyl phosphate alpha-L-Ara4N. Undecaprenyl phosphate alpha-L-Ara4FN + H2O <=> Undecaprenyl phosphate alpha-L-Ara4N + Formate (R07662, EC 3.5.1.-). Catalysed by undecaprenyl phosphate-alpha-L-ara4FN deformylase: yfbH (UTI89_C2538).

[Reaction sequence 34]
(1) UDP <=> dUDP. Reaction R02018 (nrdA, nrdE, nrdB, nrdF), as in step 7 of reaction sequence 20.
(2) dUDP <=> dUTP. Reaction R02331 (ndk), as in step 8 of reaction sequence 20.
(3) dUTP <=> dUMP. dUTP + H2O <=> dUMP + Diphosphate (R02100, EC 3.6.1.23). Catalysed by dUTP diphosphatase: dut (UTI89_C4184).
(4) dUMP <=> dTMP. dUMP + 5,10-Methylenetetrahydrofolate <=> Dihydrofolate + dTMP (R02101, EC 2.1.1.45). Catalysed by thymidylate synthase: thyA (UTI89_C3229).
(5) dTMP <=> dTDP. ATP + dTMP <=> ADP + dTDP (R02094, EC 2.7.4.9). Catalysed by dTMP kinase: tmk (UTI89_C1225).
(6) dTDP <=> dTTP. ATP + dTDP <=> ADP + dTTP (R02093, EC 2.7.4.6). Catalysed by nucleoside-diphosphate kinase: ndk.

[Reaction sequence 35 (genes listed for only part of it)]
(1) AMP <=> IMP. Reaction R00181. No gene is listed for this step.
(2) IMP <=> Inosine. IMP + H2O <=> Inosine + Orthophosphate (R01126, EC 3.1.3.5, 3.1.3.-). Catalysed by 5'-nucleotidase: nagD (UTI89_C0669); 5'/3'-nucleotidase: surE (UTI89_C3115); 5'-nucleotidase / UDP-sugar diphosphatase: ushA (UTI89_C0508); GMP/IMP 5'-nucleotidase: yrfG (UTI89_C3897).
(3) From the substrate of step 1: AMP <=> Adenosine. AMP + H2O <=> Adenosine + Orthophosphate (R00183, EC 3.1.3.5). Catalysed by 5'-nucleotidase: nagD; 5'/3'-nucleotidase: surE; 5'-nucleotidase / UDP-sugar diphosphatase: ushA.
(4) Adenosine <=> Inosine. Adenosine + H2O <=> Inosine + Ammonia (R01560, EC 3.5.4.4). Catalysed by adenosine deaminase: add (UTI89_C1811); purine-nucleoside/S-methyl-5'-thioadenosine phosphorylase / adenosine deaminase: yfiH (UTI89_C2926).
(5) Inosine <=> Hypoxanthine. Inosine + Orthophosphate <=> Hypoxanthine + alpha-D-Ribose 1-phosphate (R01863, EC 2.4.2.1). Catalysed by purine-nucleoside phosphorylase: xapA (UTI89_C2739); purine-nucleoside phosphorylase: deoD (UTI89_C5155); purine-nucleoside/S-methyl-5'-thioadenosine phosphorylase / adenosine deaminase: yfiH; purine/pyrimidine-nucleoside phosphorylase: yaiE (UTI89_C0411).
(6) Hypoxanthine <=> Xanthine. Hypoxanthine + NAD+ + H2O <=> Xanthine + NADH + H+ (R01768, EC 1.17.1.4). Catalysed by xanthine dehydrogenase molybdenum-binding subunit: UTI89_C3251; xanthine dehydrogenase FAD-binding subunit: ygeT (UTI89_C3252); xanthine dehydrogenase iron-sulfur-binding subunit: UTI89_C3253.
(7) Xanthine <=> Urate. Xanthine + NAD+ + H2O <=> Urate + NADH + H+ (R02103, EC 1.17.1.4). Catalysed by xanthine dehydrogenase molybdenum-binding subunit: UTI89_C3251; xanthine dehydrogenase FAD-binding subunit: ygeT; xanthine dehydrogenase iron-sulfur-binding subunit: UTI89_C3253.

[Reaction sequence 36]
(1) L-Glutamate <=> N-Acetyl-L-glutamate. Acetyl-CoA + L-Glutamate <=> CoA + N-Acetyl-L-glutamate (R00259, EC 2.3.1.1). Catalysed by amino-acid N-acetyltransferase: argA (UTI89_C3219).
(2) N-Acetyl-L-glutamate <=> N-Acetyl-L-glutamate 5-phosphate. ATP + N-Acetyl-L-glutamate <=> ADP + N-Acetyl-L-glutamate 5-phosphate (R02649, EC 2.7.2.8). Catalysed by acetylglutamate kinase: argB (UTI89_C4550).
(3) N-Acetyl-L-glutamate 5-phosphate <=> N-Acetyl-L-glutamate 5-semialdehyde. N-Acetyl-L-glutamate 5-semialdehyde + Orthophosphate + NADP+ <=> N-Acetyl-L-glutamate 5-phosphate + NADPH + H+ (R03443, EC 1.2.1.38). Catalysed by N-acetyl-gamma-glutamyl-phosphate reductase: argC (UTI89_C4549).
(4) N-Acetyl-L-glutamate 5-semialdehyde <=> N-Acetylornithine. N-Acetylornithine + 2-Oxoglutarate <=> N-Acetyl-L-glutamate 5-semialdehyde + L-Glutamate (R02283, EC 2.6.1.11). Catalysed by acetylornithine/N-succinyldiaminopimelate aminotransferase: argD.
(5) N-Acetylornithine <=> L-Ornithine. N-Acetylornithine + H2O <=> Acetate + L-Ornithine (R00669, EC 3.5.1.16). Catalysed by acetylornithine deacetylase: argE (UTI89_C4548).

[Reaction sequence 37]
(1) IMP <=> Xanthosine 5'-phosphate. IMP + NAD+ + H2O <=> Xanthosine 5'-phosphate + NADH + H+ (R01130, EC 1.1.1.205). Catalysed by IMP dehydrogenase: guaB (UTI89_C2826).
(2) Xanthosine 5'-phosphate <=> GMP. ATP + Xanthosine 5'-phosphate + Ammonia <=> AMP + Diphosphate + GMP (R01230, EC 6.3.5.2). Catalysed by GMP synthase (glutamine-hydrolysing): guaA (UTI89_C2825). Alternatively: ATP + Xanthosine 5'-phosphate + L-Glutamine + H2O <=> AMP + Diphosphate + GMP + L-Glutamate (R01231, EC 6.3.5.2). Catalysed by GMP synthase (glutamine-hydrolysing): guaA.
(3) GMP <=> GDP. ATP + GMP <=> ADP + GDP (R00332, EC 2.7.4.8). Catalysed by guanylate kinase: gmk (UTI89_C4193).
(4) GDP <=> GTP. ATP + GDP <=> ADP + GTP (R00330, EC 2.7.4.6). Catalysed by nucleoside-diphosphate kinase: ndk.

[Reaction sequence 38]
(1) UMP <=> UDP. ATP + UMP <=> ADP + UDP (R00158, EC 2.7.4.22). Catalysed by uridylate kinase: pyrH (UTI89_C0186).
(2) UDP <=> UTP. ATP + UDP <=> ADP + UTP (R00156, EC 2.7.4.6). Catalysed by nucleoside-diphosphate kinase: ndk.
(3) UTP <=> CTP. ATP + UTP + Ammonia <=> ADP + Orthophosphate + CTP (R00571, EC 6.3.4.2). Catalysed by CTP synthase: pyrG (UTI89_C3149). Alternatively: ATP + UTP + L-Glutamine + H2O <=> ADP + Orthophosphate + CTP + L-Glutamate (R00573, EC 6.3.4.2). Catalysed by CTP synthase: pyrG.
(4) CTP <=> CDP. ATP + CDP <=> ADP + CTP (R00570, EC 2.7.4.6). Catalysed by nucleoside-diphosphate kinase: ndk.

[Reaction sequence 39]
(1) D-Glucuronate <=> D-Fructuronate (R01482, EC 5.3.1.12). Catalysed by glucuronate isomerase: uxaC (UTI89_C3530).

Name of this pathway: Metabolic pathways - Escherichia coli O18:K1:H7 UTI89 (UPEC)
KEGG pathway eci01100
